(5Z)-dodecenoate biosynthesis II in an organism or community that the file does not name
Subsystem of agita_genomic (mishakula-group/Dechloromonas_agitata_GSM), a genome-scale metabolic model of an organism or community that the file does not name. It holds 54 reactions and 12 genes.

reaction | equation | compartment | EC | gene rule | PMID
3HAD40_1: (3R)-3-Hydroxybutanoyl-[acyl-carrier-protein] hydro-lyase | (R)-3-Hydroxybutanoyl-[acyl-carrier protein]-c0 -> H2O-c0 + But-2-enoyl-[acyl-carrier protein]-c0 | cytosol | 4.2.1.59, 4.2.1.58, 4.2.1.60, 4.2.1.61 | NZ_KI912532_1_2838980_2838549 | -
rxn05322_c0: Butyryl-[acyl-carrier protein]:malonyl-CoA C-acyltransferase(decarboxylating, oxoacyl- and enoyl-reducing) | H+-c0 + NADH-c0 + But-2-enoyl-[acyl-carrier protein]-c0 -> NAD-c0 + Butyryl-ACP | cytosol | 1.3.1.9 | NZ_KI912532_1_1936474_1935722 or NZ_KI912532_1_2278586_2280244 or NZ_KI912532_1_2784610_2785392 or NZ_KI912532_1_3248902_3250452 or NZ_KI912532_1_615450_613840 | -
rxn05346_c0: butyryl-[acyl-carrier protein]:malonyl-[acyl-carrier-protein] C-acyltransferase (decarboxylating) | H+-c0 + Butyryl-ACP + Malonyl-acyl-carrierprotein--c0 -> CO2-c0 + 3-Oxohexanoyl-[acp]-c0 + ACP-c0 | cytosol | 2.3.1.179, 2.3.1.41 | NZ_KI912532_1_2278586_2280244 or NZ_KI912532_1_2698540_2699496 or NZ_KI912532_1_2701574_2702806 or NZ_KI912532_1_3248902_3250452 or NZ_KI912532_1_615450_613840 or NZ_KI912532_1_937636_936392 | -
3OAR60: (3R)-3-Hydroxyhexanoyl-[acyl-carrier-protein]:NADP+ oxidoreductase | NADP-c0 + D-3-Hydroxyhexanoyl-[acp]-c0 <-> H+-c0 + NADPH-c0 + 3-Oxohexanoyl-[acp]-c0 | cytosol | 1.1.1.100 | NZ_KI912532_1_1567951_1567211 or NZ_KI912532_1_2278586_2280244 or NZ_KI912532_1_2700445_2701182 or NZ_KI912532_1_3248902_3250452 or NZ_KI912532_1_615450_613840 | -
rxn05323_c0: Tetradecanoyl-[acyl-carrier protein]:malonyl-CoA C-acyltransferase(decarboxylating, oxoacyl- and enoyl-reducing) | H+-c0 + NADH-c0 + (2E)-Tetradecenoyl-[acp]-c0 -> NAD-c0 + Myristoyl-ACP | cytosol | 1.3.1.9 | NZ_KI912532_1_1936474_1935722 or NZ_KI912532_1_2278586_2280244 or NZ_KI912532_1_2784610_2785392 or NZ_KI912532_1_3248902_3250452 or NZ_KI912532_1_615450_613840 | -
rxn05344_c0: Tetradecanoyl-[acyl-carrier protein]:malonyl-[acyl-carrier-protein] C-acyltransferase (decarboxylating) | H+-c0 + Myristoyl-ACP + Malonyl-acyl-carrierprotein--c0 -> CO2-c0 + 3-oxohexadecanoyl-acp-c0 + ACP-c0 | cytosol | 2.3.1.179, 2.3.1.41 | NZ_KI912532_1_2278586_2280244 or NZ_KI912532_1_2698540_2699496 or NZ_KI912532_1_2701574_2702806 or NZ_KI912532_1_3248902_3250452 or NZ_KI912532_1_615450_613840 or NZ_KI912532_1_937636_936392 | -
3OAR160: (3R)-3-Hydroxypalmitoyl-[acyl-carrier-protein]:NADP+ oxidoreductase | NADP-c0 + R-3-hydroxypalmitoyl-acyl-carrierprotein--c0 <-> H+-c0 + NADPH-c0 + 3-oxohexadecanoyl-acp-c0 | cytosol | 1.1.1.100 | NZ_KI912532_1_1567951_1567211 or NZ_KI912532_1_2278586_2280244 or NZ_KI912532_1_2700445_2701182 or NZ_KI912532_1_3248902_3250452 or NZ_KI912532_1_615450_613840 | -
rxn05324_c0: Dodecanoyl-[acyl-carrier protein]:malonyl-CoA C-acyltransferase(decarboxylating, oxoacyl- and enoyl-reducing) | H+-c0 + NADH-c0 + (2E)-Dodecenoyl-[acp]-c0 -> NAD-c0 + Dodecanoyl-ACP | cytosol | 1.3.1.9 | NZ_KI912532_1_1936474_1935722 or NZ_KI912532_1_2278586_2280244 or NZ_KI912532_1_2784610_2785392 or NZ_KI912532_1_3248902_3250452 or NZ_KI912532_1_615450_613840 | -
rxn05345_c0: dodecanoyl-[acyl-carrier-protein]:malonyl-[acyl-carrier-protein] C-acyltransferase (decarboxylating) | H+-c0 + Dodecanoyl-ACP + Malonyl-acyl-carrierprotein--c0 -> CO2-c0 + 3-oxotetradecanoyl-acp-c0 + ACP-c0 | cytosol | 2.3.1.179, 2.3.1.41 | NZ_KI912532_1_2278586_2280244 or NZ_KI912532_1_2698540_2699496 or NZ_KI912532_1_2701574_2702806 or NZ_KI912532_1_3248902_3250452 or NZ_KI912532_1_615450_613840 or NZ_KI912532_1_937636_936392 | -
3OAR140: (3R)-3-Hydroxytetradecanoyl-[acyl-carrier-protein]:NADP+ oxidoreductase | NADP-c0 + (R)-3-Hydroxytetradecanoyl-[acyl-carrier-protein]-c0 <-> H+-c0 + NADPH-c0 + 3-oxotetradecanoyl-acp-c0 | cytosol | 1.1.1.100 | NZ_KI912532_1_1567951_1567211 or NZ_KI912532_1_2278586_2280244 or NZ_KI912532_1_2700445_2701182 or NZ_KI912532_1_3248902_3250452 or NZ_KI912532_1_615450_613840 | -
rxn05325_c0: Octanoyl-[acyl-carrier protein]:malonyl-CoA C-acyltransferase(decarboxylating, oxoacyl- and enoyl-reducing) | H+-c0 + NADH-c0 + (2E)-Octenoyl-[acp]-c0 -> NAD-c0 + Octanoyl-ACP | cytosol | 1.3.1.9 | NZ_KI912532_1_1936474_1935722 or NZ_KI912532_1_2278586_2280244 or NZ_KI912532_1_2784610_2785392 or NZ_KI912532_1_3248902_3250452 or NZ_KI912532_1_615450_613840 | -
rxn05343_c0: Octanoyl-[acyl-carrier protein]:malonyl-[acyl-carrier-protein] C-acyltransferase (decarboxylating) | H+-c0 + Octanoyl-ACP + Malonyl-acyl-carrierprotein--c0 -> CO2-c0 + 3-oxodecanoyl-acp-c0 + ACP-c0 | cytosol | 2.3.1.179, 2.3.1.41 | NZ_KI912532_1_2278586_2280244 or NZ_KI912532_1_2698540_2699496 or NZ_KI912532_1_2701574_2702806 or NZ_KI912532_1_3248902_3250452 or NZ_KI912532_1_615450_613840 or NZ_KI912532_1_937636_936392 | -
3OAR100: (3R)-3-Hydroxydecanoyl-[acyl-carrier-protein]:NADP+ oxidoreductase | H+-c0 + NADPH-c0 + 3-oxodecanoyl-acp-c0 -> NADP-c0 + (R)-3-Hydroxydecanoyl-[acyl-carrier protein]-c0 | cytosol | 1.1.1.100 | NZ_KI912532_1_1567951_1567211 or NZ_KI912532_1_2278586_2280244 or NZ_KI912532_1_2700445_2701182 or NZ_KI912532_1_3248902_3250452 or NZ_KI912532_1_615450_613840 | -
3HAD100: (3R)-3-Hydroxybutanoyl-[acyl-carrier-protein] hydro-lyase | (R)-3-Hydroxydecanoyl-[acyl-carrier protein]-c0 <-> H2O-c0 + (2E)-Decenoyl-[acp]-c0 | cytosol | 2.3.1.86 | NZ_KI912532_1_2278586_2280244 or NZ_KI912532_1_2838980_2838549 or NZ_KI912532_1_3248902_3250452 or NZ_KI912532_1_615450_613840 | -
3HAD60: (3R)-3-Hydroxybutanoyl-[acyl-carrier-protein] hydro-lyase | D-3-Hydroxyhexanoyl-[acp]-c0 <-> H2O-c0 + (2E)-Hexenoyl-[acp]-c0 | cytosol | 2.3.1.86 | NZ_KI912532_1_2278586_2280244 or NZ_KI912532_1_2838980_2838549 or NZ_KI912532_1_3248902_3250452 or NZ_KI912532_1_615450_613840 | -
3HAD160: (3R)-3-Hydroxypalmitoyl-[acyl-carrier-protein] hydro-lyase | R-3-hydroxypalmitoyl-acyl-carrierprotein--c0 <-> H2O-c0 + (2E)-Hexadecenoyl-[acp]-c0 | cytosol | 2.3.1.86 | NZ_KI912532_1_2278586_2280244 or NZ_KI912532_1_2838980_2838549 or NZ_KI912532_1_3248902_3250452 or NZ_KI912532_1_615450_613840 | -
3HAD140: (3R)-3-Hydroxypalmitoyl-[acyl-carrier-protein] hydro-lyase | (R)-3-Hydroxytetradecanoyl-[acyl-carrier-protein]-c0 <-> H2O-c0 + (2E)-Tetradecenoyl-[acp]-c0 | cytosol | 2.3.1.86 | NZ_KI912532_1_2278586_2280244 or NZ_KI912532_1_2838980_2838549 or NZ_KI912532_1_3248902_3250452 or NZ_KI912532_1_615450_613840 | -
rxn06698_c0: (3R)-3-Hydroxypalmitoyl-[acyl-carrier protein] hydro-lyase | R-3-hydroxypalmitoyl-acyl-carrierprotein--c0 <-> H2O-c0 + 2-Hexadecenoyl-[acyl-carrier protein] | cytosol | 4.2.1.59, 4.2.1.58, 4.2.1.60, 4.2.1.61 | NZ_KI912532_1_2838980_2838549 | -
rxn07981_c0: 3-hydroxyacyl-[acyl-carrier-protein] dehydratase (n-C4:0) | (R)-3-Hydroxyacyl-[acyl-carrier protein]-c0 <-> H2O-c0 + But-2-enoyl-[acyl-carrier protein]-c0 | cytosol | 4.2.1.59, 4.2.1.58, 4.2.1.60, 4.2.1.61 | NZ_KI912532_1_2838980_2838549 | -
rxn08392_c0: trans hexadecenoyl-[acp] reductase | H+-c0 + NADH-c0 + (2E)-Hexadecenoyl-[acp]-c0 -> NAD-c0 + Palmitoyl-ACP | cytosol | 1.3.1.9 | NZ_KI912532_1_1936474_1935722 or NZ_KI912532_1_2784610_2785392 | - Closed in the default model.
rxn08001_c0: 3-oxoacyl-[acyl-carrier-protein] synthase (n-C18:0) | H+-c0 + Malonyl-acyl-carrierprotein--c0 + Palmitoyl-ACP -> CO2-c0 + ACP-c0 + 3-Oxooctadecanoyl-[acyl-carrier protein]-c0 | cytosol | 2.3.1.179, 2.3.1.41 | NZ_KI912532_1_2701574_2702806 or NZ_KI912532_1_937636_936392 | -
rxn07992_c0: 3-oxoacyl-[acyl-carrier-protein] reductase (n-C18:0) | H+-c0 + NADPH-c0 + 3-Oxooctadecanoyl-[acyl-carrier protein]-c0 <-> NADP-c0 + R-3-Hydroxyoctadecanoyl-acyl-carrierprotein--c0 | cytosol | 1.1.1.100 | NZ_KI912532_1_1567951_1567211 or NZ_KI912532_1_2700445_2701182 | -
3OAR40_1: (3R)-3-Hydroxybutanoyl-[acyl-carrier protein]:NADP+ oxidoreductase | NADP-c0 + (R)-3-Hydroxybutanoyl-[acyl-carrier protein]-c0 <-> H+-c0 + NADPH-c0 + Acetoacetyl-ACP-c0 | cytosol | 1.1.1.100 | NZ_KI912532_1_1567951_1567211 or NZ_KI912532_1_2278586_2280244 or NZ_KI912532_1_2700445_2701182 or NZ_KI912532_1_3248902_3250452 or NZ_KI912532_1_615450_613840 | -
rxn05326_c0: Hexanoyl-[acyl-carrier protein]:malonyl-CoA C-acyltransferase(decarboxylating, oxoacyl- and enoyl-reducing) | H+-c0 + NADH-c0 + (2E)-Hexenoyl-[acp]-c0 -> NAD-c0 + Hexanoyl-ACP | cytosol | 1.3.1.9 | NZ_KI912532_1_1936474_1935722 or NZ_KI912532_1_2278586_2280244 or NZ_KI912532_1_2784610_2785392 or NZ_KI912532_1_3248902_3250452 or NZ_KI912532_1_615450_613840 | -
rxn05350_c0: hexanoyl-[acyl-carrier protein]:malonyl-[acyl-carrier-protein] C-acyltransferase (decarboxylating) | H+-c0 + Hexanoyl-ACP + Malonyl-acyl-carrierprotein--c0 -> CO2-c0 + 3-oxooctanoyl-acp-c0 + ACP-c0 | cytosol | 2.3.1.179, 2.3.1.41 | NZ_KI912532_1_2278586_2280244 or NZ_KI912532_1_2698540_2699496 or NZ_KI912532_1_2701574_2702806 or NZ_KI912532_1_3248902_3250452 or NZ_KI912532_1_615450_613840 or NZ_KI912532_1_937636_936392 | -
3OAR80: (3R)-3-Hydroxyoctanoyl-[acyl-carrier-protein]:NADP+ oxidoreductase | NADP-c0 + (R)-3-Hydroxyoctanoyl-[acyl-carrier protein]-c0 <-> H+-c0 + NADPH-c0 + 3-oxooctanoyl-acp-c0 | cytosol | 1.1.1.100 | NZ_KI912532_1_1567951_1567211 or NZ_KI912532_1_2278586_2280244 or NZ_KI912532_1_2700445_2701182 or NZ_KI912532_1_3248902_3250452 or NZ_KI912532_1_615450_613840 | -
rxn05327_c0: Decanoyl-[acyl-carrier protein]:malonyl-CoA C-acyltransferase(decarboxylating, oxoacyl- and enoyl-reducing) | H+-c0 + NADH-c0 + (2E)-Decenoyl-[acp]-c0 -> NAD-c0 + Decanoyl-ACP | cytosol | 1.3.1.9 | NZ_KI912532_1_1936474_1935722 or NZ_KI912532_1_2278586_2280244 or NZ_KI912532_1_2784610_2785392 or NZ_KI912532_1_3248902_3250452 or NZ_KI912532_1_615450_613840 | -
rxn05348_c0: Decanoyl-[acyl-carrier protein]:malonyl-[acyl-carrier-protein] C-acyltransferase (decarboxylating) | H+-c0 + Decanoyl-ACP + Malonyl-acyl-carrierprotein--c0 -> CO2-c0 + 3-oxododecanoyl-acp-c0 + ACP-c0 | cytosol | 2.3.1.179, 2.3.1.41 | NZ_KI912532_1_2278586_2280244 or NZ_KI912532_1_2698540_2699496 or NZ_KI912532_1_2701574_2702806 or NZ_KI912532_1_3248902_3250452 or NZ_KI912532_1_615450_613840 or NZ_KI912532_1_937636_936392 | -
3OAR120: (3R)-3-Hydroxydodecanoyl-[acyl-carrier-protein]:NADP+ oxidoreductase | NADP-c0 + D-3-Hydroxydodecanoyl-[acp]-c0 <-> H+-c0 + NADPH-c0 + 3-oxododecanoyl-acp-c0 | cytosol | 1.1.1.100 | NZ_KI912532_1_1567951_1567211 or NZ_KI912532_1_2278586_2280244 or NZ_KI912532_1_2700445_2701182 or NZ_KI912532_1_3248902_3250452 or NZ_KI912532_1_615450_613840 | -
KAS14: Acyl-[acyl-carrier-protein]:malonyl-[acyl-carrier-protein] C-acyltransferase (decarboxylating) | H+-c0 + Malonyl-acyl-carrierprotein--c0 + Acetyl-ACP-c0 -> CO2-c0 + Acetoacetyl-ACP-c0 + ACP-c0 | cytosol | 2.3.1.179, 2.3.1.41 | NZ_KI912532_1_2278586_2280244 or NZ_KI912532_1_2698540_2699496 or NZ_KI912532_1_2701574_2702806 or NZ_KI912532_1_3248902_3250452 or NZ_KI912532_1_615450_613840 or NZ_KI912532_1_937636_936392 | -
rxn07579_c0: rxn07579 | H+-c0 + NADH-c0 + (2E)-Octadecenoyl-[acp]-c0 -> NAD-c0 + Stearoyl-[acyl-carrier protein] | cytosol | 1.3.1.9 | NZ_KI912532_1_1936474_1935722 or NZ_KI912532_1_2784610_2785392 | -
rxn08386_c0: enoyl-[acyl-carrier-protein] reductase (NADH) (n-C12:1) | H+-c0 + NADH-c0 + trans-3-cis-5-dodecenoyl-[acyl-carrier protein]-c0 <-> NAD-c0 + cis-dodec-5-enoyl-[acyl-carrier protein] | cytosol | 1.3.1.9 | NZ_KI912532_1_1936474_1935722 or NZ_KI912532_1_2784610_2785392 | -
rxn07998_c0: 3-oxoacyl-[acyl-carrier-protein] synthase (n-C14:1) | H+-c0 + Malonyl-acyl-carrierprotein--c0 + cis-dodec-5-enoyl-[acyl-carrier protein] -> CO2-c0 + ACP-c0 + 3-oxo-cis-myristol-7-eoyl-[acyl-carrier protein]-c0 | cytosol | 2.3.1.179, 2.3.1.41 | NZ_KI912532_1_2701574_2702806 or NZ_KI912532_1_937636_936392 | -
rxn07989_c0: 3-oxoacyl-[acyl-carrier-protein] reductase (n-C14:1) | H+-c0 + NADPH-c0 + 3-oxo-cis-myristol-7-eoyl-[acyl-carrier protein]-c0 <-> NADP-c0 + (R)-3-hydroxy-cis-myristol-7-eoyl-[acyl-carrier protein]-c0 | cytosol | 1.1.1.100 | NZ_KI912532_1_1567951_1567211 or NZ_KI912532_1_2700445_2701182 | -
rxn07977_c0: 3-hydroxyacyl-[acyl-carrier-protein] dehydratase (n-C14:1) | (R)-3-hydroxy-cis-myristol-7-eoyl-[acyl-carrier protein]-c0 -> H2O-c0 + trans-3-cis-7-myristoleoyl-[acyl-carrier protein]-c0 | cytosol | 4.2.1.59, 4.2.1.58, 4.2.1.60, 4.2.1.61 | NZ_KI912532_1_2838980_2838549 | -
rxn08390_c0: enoyl-[acyl-carrier-protein] reductase (NADH) (n-C14:1) | H+-c0 + NADH-c0 + trans-3-cis-7-myristoleoyl-[acyl-carrier protein]-c0 <-> NAD-c0 + Tetradecenoyl-ACP | cytosol | 1.3.1.9 | NZ_KI912532_1_1936474_1935722 or NZ_KI912532_1_2784610_2785392 | -
rxn08000_c0: 3-oxoacyl-[acyl-carrier-protein] synthase (n-C16:1) | H+-c0 + Malonyl-acyl-carrierprotein--c0 + Tetradecenoyl-ACP -> CO2-c0 + ACP-c0 + 3-oxo-cis-palm-9-eoyl-[acyl-carrier protein]-c0 | cytosol | 2.3.1.179, 2.3.1.41 | NZ_KI912532_1_2701574_2702806 or NZ_KI912532_1_937636_936392 | -
rxn07991_c0: 3-oxoacyl-[acyl-carrier-protein] reductase (n-C16:1) | H+-c0 + NADPH-c0 + 3-oxo-cis-palm-9-eoyl-[acyl-carrier protein]-c0 <-> NADP-c0 + (R)-3-hydroxy-cis-palm-9-eoyl-[acyl-carrier protein]-c0 | cytosol | 1.1.1.100 | NZ_KI912532_1_1567951_1567211 or NZ_KI912532_1_2700445_2701182 | -
rxn07978_c0: 3-hydroxyacyl-[acyl-carrier-protein] dehydratase (n-C16:1) | (R)-3-hydroxy-cis-palm-9-eoyl-[acyl-carrier protein]-c0 -> H2O-c0 + trans-3-cis-9-palmitoleoyl-[acyl-carrier protein]-c0 | cytosol | 4.2.1.59, 4.2.1.58, 4.2.1.60, 4.2.1.61 | NZ_KI912532_1_2838980_2838549 | -
rxn08394_c0: enoyl-[acyl-carrier-protein] reductase (NADH) (n-C16:1) | H+-c0 + NADH-c0 + trans-3-cis-9-palmitoleoyl-[acyl-carrier protein]-c0 <-> NAD-c0 + Hexadecenoyl-ACP | cytosol | 1.3.1.9 | NZ_KI912532_1_1936474_1935722 or NZ_KI912532_1_2784610_2785392 | -
rxn08002_c0: 3-oxoacyl-[acyl-carrier-protein] synthase (n-C18:1) | H+-c0 + Malonyl-acyl-carrierprotein--c0 + Hexadecenoyl-ACP -> CO2-c0 + ACP-c0 + 3-oxo-cis-vacc-11-enoyl-[acyl-carrier protein]-c0 | cytosol | 2.3.1.179, 2.3.1.41 | NZ_KI912532_1_2701574_2702806 or NZ_KI912532_1_937636_936392 | -
rxn07993_c0: 3-oxoacyl-[acyl-carrier-protein] reductase (n-C18:1) | H+-c0 + NADPH-c0 + 3-oxo-cis-vacc-11-enoyl-[acyl-carrier protein]-c0 <-> NADP-c0 + (R)-3-hydroxy-cis-vacc-11-enoyl-[acyl-carrier protein]-c0 | cytosol | 1.1.1.100 | NZ_KI912532_1_1567951_1567211 or NZ_KI912532_1_2700445_2701182 | -
rxn07980_c0: 3-hydroxyacyl-[acyl-carrier-protein] dehydratase (n-C18:1) | (R)-3-hydroxy-cis-vacc-11-enoyl-[acyl-carrier protein]-c0 -> H2O-c0 + trans-3-cis-11-vacceoyl-[acyl-carrier protein]-c0 | cytosol | 4.2.1.59, 4.2.1.58, 4.2.1.60, 4.2.1.61 | NZ_KI912532_1_2838980_2838549 | -
rxn08398_c0: enoyl-[acyl-carrier-protein] reductase (NADH) (n-C18:1) | H+-c0 + NADH-c0 + trans-3-cis-11-vacceoyl-[acyl-carrier protein]-c0 <-> NAD-c0 + Octadecenoyl-ACP | cytosol | 1.3.1.9 | NZ_KI912532_1_1936474_1935722 or NZ_KI912532_1_2784610_2785392 | -
rxn07987_c0: 3-oxoacyl-[acyl-carrier-protein] reductase (n-C12:1) | H+-c0 + NADPH-c0 + 3-oxo-cis-dodec-5-enoyl-[acyl-carrier protein]-c0 <-> NADP-c0 + (R)-3-hydroxy-cis-dodec-5-enoyl-[acyl-carrier protein]-c0 | cytosol | 1.1.1.100 | NZ_KI912532_1_1567951_1567211 or NZ_KI912532_1_2700445_2701182 | -
rxn07976_c0: 3-hydroxyacyl-[acyl-carrier-protein] dehydratase (n-C12:1) | (R)-3-hydroxy-cis-dodec-5-enoyl-[acyl-carrier protein]-c0 -> H2O-c0 + trans-3-cis-5-dodecenoyl-[acyl-carrier protein]-c0 | cytosol | 4.2.1.59, 4.2.1.58, 4.2.1.60, 4.2.1.61 | NZ_KI912532_1_2838980_2838549 | -
rxn07997_c0: 3-oxoacyl-[acyl-carrier-protein] synthase (n-C12:1) | H+-c0 + Malonyl-acyl-carrierprotein--c0 + cis-dec-3-enoyl-[acyl-carrier protein] -> CO2-c0 + ACP-c0 + 3-oxo-cis-dodec-5-enoyl-[acyl-carrier protein]-c0 | cytosol | 2.3.1.179, 2.3.1.41 | NZ_KI912532_1_2701574_2702806 or NZ_KI912532_1_937636_936392 | -
rxn09475_c0: acyl-CoA oxidase (octadecanoyl-CoA), peroxisomal | H+-c0 + O2-c0 + strcoa-c0 -> H2O2-c0 + (2E)-Octadecenoyl-CoA-c0 | cytosol | 1.3.3.6 | NZ_KI912532_1_343137_344297 | -
rxn27984_c0: MALONYL-ACPDECARBOX-RXN | H+-c0 + Malonyl-acyl-carrierprotein--c0 -> CO2-c0 + Acetyl-ACP-c0 | cytosol | 2.3.1.179, 2.3.1.41 | NZ_KI912532_1_2701574_2702806 or NZ_KI912532_1_937636_936392 | -
3HAD80: (3R)-3-Hydroxybutanoyl-[acyl-carrier-protein] hydro-lyase | (R)-3-Hydroxyoctanoyl-[acyl-carrier protein]-c0 -> H2O-c0 + (2E)-Octenoyl-[acp]-c0 | cytosol | 2.3.1.86 | NZ_KI912532_1_2278586_2280244 or NZ_KI912532_1_2838980_2838549 or NZ_KI912532_1_3248902_3250452 or NZ_KI912532_1_615450_613840 | -
rxn09476_c0: acyl-CoA oxidase (hexadecanoyl-CoA), peroxisomal | O2-c0 + Palmitoyl-CoA-c0 -> H2O2-c0 + (2E)-Hexadecenoyl-CoA-c0 | cytosol | 1.3.3.6 | NZ_KI912532_1_343137_344297 | -
rxn09477_c0: acyl-CoA oxidase | O2-c0 + Myristoyl-CoA-c0 -> H2O2-c0 + (2E)-Tetradecenoyl-CoA-c0 | cytosol | 1.3.3.6 | NZ_KI912532_1_343137_344297 | -
rxn09478_c0: acyl-CoA oxidase (dodecanoyl-CoA), peroxisomal | O2-c0 + Lauroyl-CoA-c0 -> H2O2-c0 + (2E)-Dodecenoyl-CoA-c0 | cytosol | 1.3.3.6 | NZ_KI912532_1_343137_344297 | -
rxn09479_c0: acyl-CoA oxidase (decanoyl-CoA), peroxisomal | O2-c0 + Decanoyl-CoA-c0 -> H2O2-c0 + (2E)-Decenoyl-CoA-c0 | cytosol | 1.3.3.6 | NZ_KI912532_1_343137_344297 | -